ecHuman-isozyme (HanhanXioyoge/ECOMAP): Transport (part 22 of 42)
Organism: Homo sapiens
8982 reactions and 651 genes.
The model file names no subsystems; reactions are grouped by the subsystem or pathway that their identifiers have in BiGG, VMH, KEGG or MetaCyc, so a group may be only a fragment of its pathway.

4376. Thiamine Monophosphate Transport in via Anion Antiport (MAR01782)
   H2O [cytosol] + thiamin-P [extracellular] → H2O [extracellular] + thiamin-P [cytosol]
   Genes: SLC19A1

4377. Thiamine Monophosphate Transport (Passive - Red Blood Cell) (MAR11319)
   thiamin-P [extracellular] ⇌ thiamin-P [cytosol]

4378. Antiport of thiamine-diphosphate and thiamine-phosphate (MAR20181)
   thiamin-P [cytosol] + thiamin-PP [mitochondria] → thiamin-P [mitochondria] + thiamin-PP [cytosol]
   Genes: SLC25A19

4379. Antiport of thiamine-diphosphate and thiamine-phosphate (reversible) (MAR20181_REV)
   thiamin-P [mitochondria] + thiamin-PP [cytosol] → thiamin-P [cytosol] + thiamin-PP [mitochondria]
   Genes: SLC25A19

4380. Antiport of thiamine-phosphate and dATP (reversible) (MAR20182_REV)
   dATP [mitochondria] + thiamin-P [cytosol] → dATP [cytosol] + thiamin-P [mitochondria]
   Genes: SLC25A19

4381. MAR06338
   ATP [mitochondria] + dATP [cytosol] → ATP [cytosol] + dATP [mitochondria]
   Genes: SLC25A19

4382. Antiport of thiamine-diphosphate and dATP (reversible) (MAR20183_REV)
   dATP [mitochondria] + thiamin-PP [cytosol] → dATP [cytosol] + thiamin-PP [mitochondria]
   Genes: SLC25A19

4383. MAR06341
   ADP [mitochondria] + dATP [cytosol] → ADP [cytosol] + dATP [mitochondria]
   Genes: SLC25A19

4384. Transport of dATP into Mitochondria (MAR07821)
   dATP [cytosol] → dATP [mitochondria]

4385. MAR07830
   dATP [cytosol] + dCDP [mitochondria] → dATP [mitochondria] + dCDP [cytosol]
   Genes: SLC25A19

4386. MAR07804
   dADP [mitochondria] + dCDP [cytosol] → dADP [cytosol] + dCDP [mitochondria]
   Genes: SLC25A19

4387. MAR06332
   ATP [mitochondria] + dADP [cytosol] → ATP [cytosol] + dADP [mitochondria]
   Genes: SLC25A19

4388. MAR07806
   dADP [mitochondria] + dGDP [cytosol] → dADP [cytosol] + dGDP [mitochondria]
   Genes: SLC25A19

4389. MAR06335
   ADP [mitochondria] + dADP [cytosol] → ADP [cytosol] + dADP [mitochondria]
   Genes: SLC25A19

4390. (reversible) (MAR07812_REV)
   dADP [mitochondria] + dUDP [cytosol] → dADP [cytosol] + dUDP [mitochondria]
   Genes: SLC25A19

4391. (reversible) (MAR07804_REV)
   dADP [cytosol] + dCDP [mitochondria] → dADP [mitochondria] + dCDP [cytosol]
   Genes: SLC25A19

4392. (reversible) (MAR07820_REV)
   dADP [mitochondria] + dTDP [cytosol] → dADP [cytosol] + dTDP [mitochondria]
   Genes: SLC25A19

4393. (reversible) (MAR07806_REV)
   dADP [cytosol] + dGDP [mitochondria] → dADP [mitochondria] + dGDP [cytosol]
   Genes: SLC25A19

4394. MAR07831
   dADP [mitochondria] + dUTP [cytosol] → dADP [cytosol] + dUTP [mitochondria]
   Genes: SLC25A19

4395. MAR07812
   dADP [cytosol] + dUDP [mitochondria] → dADP [mitochondria] + dUDP [cytosol]
   Genes: SLC25A19

4396. MAR07838
   dADP [mitochondria] + dTTP [cytosol] → dADP [cytosol] + dTTP [mitochondria]
   Genes: SLC25A19

4397. MAR07820
   dADP [cytosol] + dTDP [mitochondria] → dADP [mitochondria] + dTDP [cytosol]
   Genes: SLC25A19

4398. MAR07844
   dADP [mitochondria] + dCTP [cytosol] → dADP [cytosol] + dCTP [mitochondria]
   Genes: SLC25A19

4399. MAR20134
   CTP [cytosol] + dCTP [mitochondria] → CTP [mitochondria] + dCTP [cytosol]
   Genes: SLC25A36

4400. MAR20132 (reversible) (MAR20132_REV)
   CDP [cytosol] + CTP [mitochondria] → CDP [mitochondria] + CTP [cytosol]
   Genes: SLC25A36

4401. MAR20132
   CDP [mitochondria] + CTP [cytosol] → CDP [cytosol] + CTP [mitochondria]
   Genes: SLC25A36

4402. MAR20152
   CDP [cytosol] + UTP [mitochondria] → CDP [mitochondria] + UTP [cytosol]
   Genes: SLC25A33

4403. MAR20152 (reversible) (MAR20152_REV)
   CDP [mitochondria] + UTP [cytosol] → CDP [cytosol] + UTP [mitochondria]
   Genes: SLC25A33

4404. MAR20146 (MAR20146_EXP_1)
   CTP [cytosol] + UTP [mitochondria] → CTP [mitochondria] + UTP [cytosol]
   Genes: SLC25A36

4405. MAR20133 (reversible) (MAR20133_REV)
   CMP [cytosol] + CTP [mitochondria] → CMP [mitochondria] + CTP [cytosol]
   Genes: SLC25A36

4406. MAR05423
   CTP [cytosol] ⇌ CTP [nucleus]

4407. MAR07787
   CTP [cytosol] → CTP [extracellular]

4408. MAR20133
   CMP [mitochondria] + CTP [cytosol] → CMP [cytosol] + CTP [mitochondria]
   Genes: SLC25A36

4409. MAR20134 (reversible) (MAR20134_REV)
   CTP [mitochondria] + dCTP [cytosol] → CTP [cytosol] + dCTP [mitochondria]
   Genes: SLC25A36

4410. MAR20135
   CTP [cytosol] + dCDP [mitochondria] → CTP [mitochondria] + dCDP [cytosol]
   Genes: SLC25A36

4411. MAR20135 (reversible) (MAR20135_REV)
   CTP [mitochondria] + dCDP [cytosol] → CTP [cytosol] + dCDP [mitochondria]
   Genes: SLC25A36

4412. MAR20136
   CTP [cytosol] + dCMP [mitochondria] → CTP [mitochondria] + dCMP [cytosol]
   Genes: SLC25A36

4413. MAR20136 (reversible) (MAR20136_REV)
   CTP [mitochondria] + dCMP [cytosol] → CTP [cytosol] + dCMP [mitochondria]
   Genes: SLC25A36

4414. MAR20137
   CTP [cytosol] + GTP [mitochondria] → CTP [mitochondria] + GTP [cytosol]
   Genes: SLC25A36

4415. MAR20137 (reversible) (MAR20137_REV)
   CTP [mitochondria] + GTP [cytosol] → CTP [cytosol] + GTP [mitochondria]
   Genes: SLC25A36

4416. MAR20138
   CTP [cytosol] + GDP [mitochondria] → CTP [mitochondria] + GDP [cytosol]
   Genes: SLC25A36

4417. MAR20138 (reversible) (MAR20138_REV)
   CTP [mitochondria] + GDP [cytosol] → CTP [cytosol] + GDP [mitochondria]
   Genes: SLC25A36

4418. MAR20139
   CTP [cytosol] + GMP [mitochondria] → CTP [mitochondria] + GMP [cytosol]
   Genes: SLC25A36

4419. MAR20139 (reversible) (MAR20139_REV)
   CTP [mitochondria] + GMP [cytosol] → CTP [cytosol] + GMP [mitochondria]
   Genes: SLC25A36

4420. MAR20140
   CTP [cytosol] + dGTP [mitochondria] → CTP [mitochondria] + dGTP [cytosol]
   Genes: SLC25A36

4421. MAR20140 (reversible) (MAR20140_REV)
   CTP [mitochondria] + dGTP [cytosol] → CTP [cytosol] + dGTP [mitochondria]
   Genes: SLC25A36

4422. MAR20141
   CTP [cytosol] + dGDP [mitochondria] → CTP [mitochondria] + dGDP [cytosol]
   Genes: SLC25A36

4423. MAR20141 (reversible) (MAR20141_REV)
   CTP [mitochondria] + dGDP [cytosol] → CTP [cytosol] + dGDP [mitochondria]
   Genes: SLC25A36

4424. MAR20142
   CTP [cytosol] + dGMP [mitochondria] → CTP [mitochondria] + dGMP [cytosol]
   Genes: SLC25A36

4425. MAR20142 (reversible) (MAR20142_REV)
   CTP [mitochondria] + dGMP [cytosol] → CTP [cytosol] + dGMP [mitochondria]
   Genes: SLC25A36

4426. MAR20143
   CTP [cytosol] + ITP [mitochondria] → CTP [mitochondria] + ITP [cytosol]
   Genes: SLC25A36

4427. MAR20143 (reversible) (MAR20143_REV)
   CTP [mitochondria] + ITP [cytosol] → CTP [cytosol] + ITP [mitochondria]
   Genes: SLC25A36

4428. MAR20144
   CTP [cytosol] + IDP [mitochondria] → CTP [mitochondria] + IDP [cytosol]
   Genes: SLC25A36

4429. MAR20144 (reversible) (MAR20144_REV)
   CTP [mitochondria] + IDP [cytosol] → CTP [cytosol] + IDP [mitochondria]
   Genes: SLC25A36

4430. MAR20145
   CTP [cytosol] + IMP [mitochondria] → CTP [mitochondria] + IMP [cytosol]
   Genes: SLC25A36

4431. MAR20145 (reversible) (MAR20145_REV)
   CTP [mitochondria] + IMP [cytosol] → CTP [cytosol] + IMP [mitochondria]
   Genes: SLC25A36

4432. MAR20146 (MAR20146_EXP_2)
   CTP [cytosol] + UTP [mitochondria] → CTP [mitochondria] + UTP [cytosol]
   Genes: SLC25A33

4433. MAR20146 (reversible) (MAR20146_REV_EXP_1)
   CTP [mitochondria] + UTP [cytosol] → CTP [cytosol] + UTP [mitochondria]
   Genes: SLC25A36

4434. MAR20147
   CTP [cytosol] + UDP [mitochondria] → CTP [mitochondria] + UDP [cytosol]
   Genes: SLC25A36

4435. MAR20146 (reversible) (MAR20146_REV_EXP_2)
   CTP [mitochondria] + UTP [cytosol] → CTP [cytosol] + UTP [mitochondria]
   Genes: SLC25A33

4436. MAR20148
   CTP [cytosol] + UMP [mitochondria] → CTP [mitochondria] + UMP [cytosol]
   Genes: SLC25A36

4437. MAR20147 (reversible) (MAR20147_REV)
   CTP [mitochondria] + UDP [cytosol] → CTP [cytosol] + UDP [mitochondria]
   Genes: SLC25A36

4438. MAR20149
   CTP [cytosol] + dUTP [mitochondria] → CTP [mitochondria] + dUTP [cytosol]
   Genes: SLC25A36

4439. MAR20148 (reversible) (MAR20148_REV)
   CTP [mitochondria] + UMP [cytosol] → CTP [cytosol] + UMP [mitochondria]
   Genes: SLC25A36

4440. MAR20150
   CTP [cytosol] + dUDP [mitochondria] → CTP [mitochondria] + dUDP [cytosol]
   Genes: SLC25A36

4441. MAR20149 (reversible) (MAR20149_REV)
   CTP [mitochondria] + dUTP [cytosol] → CTP [cytosol] + dUTP [mitochondria]
   Genes: SLC25A36

4442. MAR20151
   CTP [cytosol] + dUMP [mitochondria] → CTP [mitochondria] + dUMP [cytosol]
   Genes: SLC25A36

4443. MAR20150 (reversible) (MAR20150_REV)
   CTP [mitochondria] + dUDP [cytosol] → CTP [cytosol] + dUDP [mitochondria]
   Genes: SLC25A36

4444. MAR20164
   CTP [cytosol] ⇌ CTP [mitochondria]
   Genes: SLC25A36 or SLC25A33

4445. MAR20151 (reversible) (MAR20151_REV)
   CTP [mitochondria] + dUMP [cytosol] → CTP [cytosol] + dUMP [mitochondria]
   Genes: SLC25A36

4446. MAR04850
   dUMP [mitochondria] → dUMP [cytosol]

4447. MAR07859
   dUMP [cytosol] ⇌ dUMP [nucleus]

4448. MAR07808
   dTDP [cytosol] + dUDP [mitochondria] → dTDP [mitochondria] + dUDP [cytosol]
   Genes: SLC25A19

4449. (reversible) (MAR07808_REV)
   dTDP [mitochondria] + dUDP [cytosol] → dTDP [cytosol] + dUDP [mitochondria]
   Genes: SLC25A19

4450. MAR07815
   ATP [mitochondria] + dTDP [cytosol] → ATP [cytosol] + dTDP [mitochondria]
   Genes: SLC25A19

4451. MAR07818
   dGDP [cytosol] + dTDP [mitochondria] → dGDP [mitochondria] + dTDP [cytosol]
   Genes: SLC25A19

4452. (reversible) (MAR07810_REV)
   dGDP [mitochondria] + dUDP [cytosol] → dGDP [cytosol] + dUDP [mitochondria]
   Genes: SLC25A19

4453. MAR06333
   ATP [mitochondria] + dGDP [cytosol] → ATP [cytosol] + dGDP [mitochondria]
   Genes: SLC25A19

4454. (reversible) (MAR07818_REV)
   dGDP [mitochondria] + dTDP [cytosol] → dGDP [cytosol] + dTDP [mitochondria]
   Genes: SLC25A19

4455. MAR06336
   ADP [mitochondria] + dGDP [cytosol] → ADP [cytosol] + dGDP [mitochondria]
   Genes: SLC25A19

4456. (reversible) (MAR07824_REV)
   dCDP [cytosol] + dGDP [mitochondria] → dCDP [mitochondria] + dGDP [cytosol]
   Genes: SLC25A19

4457. (reversible) (MAR07814_REV)
   dCDP [mitochondria] + dUDP [cytosol] → dCDP [cytosol] + dUDP [mitochondria]
   Genes: SLC25A19

4458. MAR07814
   dCDP [cytosol] + dUDP [mitochondria] → dCDP [mitochondria] + dUDP [cytosol]
   Genes: SLC25A19

4459. (reversible) (MAR07822_REV)
   dCDP [mitochondria] + dTDP [cytosol] → dCDP [cytosol] + dTDP [mitochondria]
   Genes: SLC25A19

4460. MAR07822
   dCDP [cytosol] + dTDP [mitochondria] → dCDP [mitochondria] + dTDP [cytosol]
   Genes: SLC25A19

4461. MAR07824
   dCDP [mitochondria] + dGDP [cytosol] → dCDP [cytosol] + dGDP [mitochondria]
   Genes: SLC25A19

4462. MAR07825
   ADP [mitochondria] + dCDP [cytosol] → ADP [cytosol] + dCDP [mitochondria]
   Genes: SLC25A19

4463. MAR07832
   dCDP [mitochondria] + dUTP [cytosol] → dCDP [cytosol] + dUTP [mitochondria]
   Genes: SLC25A19

4464. MAR07826
   ATP [mitochondria] + dCDP [cytosol] → ATP [cytosol] + dCDP [mitochondria]
   Genes: SLC25A19

4465. MAR07840
   dCDP [mitochondria] + dTTP [cytosol] → dCDP [cytosol] + dTTP [mitochondria]
   Genes: SLC25A19

4466. MAR20154
   dCDP [cytosol] + UTP [mitochondria] → dCDP [mitochondria] + UTP [cytosol]
   Genes: SLC25A33

4467. MAR07841
   dCDP [mitochondria] + dCTP [cytosol] → dCDP [cytosol] + dCTP [mitochondria]
   Genes: SLC25A19

4468. MAR20153 (reversible) (MAR20153_REV)
   dCTP [mitochondria] + UTP [cytosol] → dCTP [cytosol] + UTP [mitochondria]
   Genes: SLC25A33

4469. MAR07842
   dCTP [cytosol] + dUDP [mitochondria] → dCTP [mitochondria] + dUDP [cytosol]
   Genes: SLC25A19

4470. MAR06334
   ATP [mitochondria] + dUDP [cytosol] → ATP [cytosol] + dUDP [mitochondria]
   Genes: SLC25A19

4471. MAR07810
   dGDP [cytosol] + dUDP [mitochondria] → dGDP [mitochondria] + dUDP [cytosol]
   Genes: SLC25A19

4472. MAR07829
   dGDP [mitochondria] + dUTP [cytosol] → dGDP [cytosol] + dUTP [mitochondria]
   Genes: SLC25A19

4473. MAR20158
   dGDP [cytosol] + UTP [mitochondria] → dGDP [mitochondria] + UTP [cytosol]
   Genes: SLC25A33

4474. MAR07837
   dGDP [mitochondria] + dTTP [cytosol] → dGDP [cytosol] + dTTP [mitochondria]
   Genes: SLC25A19

4475. Transport of dTTP into Mitochondria (MAR08301)
   dTTP [cytosol] ⇌ dTTP [mitochondria]
   Genes: SLC25A33

4476. MAR20160 (reversible) (MAR20160_REV)
   dTTP [mitochondria] + UTP [cytosol] → dTTP [cytosol] + UTP [mitochondria]
   Genes: SLC25A33

4477. MAR07833
   ATP [mitochondria] + dTTP [cytosol] → ATP [cytosol] + dTTP [mitochondria]
   Genes: SLC25A19

4478. MAR07834
   ADP [mitochondria] + dTTP [cytosol] → ADP [cytosol] + dTTP [mitochondria]
   Genes: SLC25A19

4479. MAR07835
   dTTP [cytosol] + dUDP [mitochondria] → dTTP [mitochondria] + dUDP [cytosol]
   Genes: SLC25A19

4480. MAR06337
   ADP [mitochondria] + dUDP [cytosol] → ADP [cytosol] + dUDP [mitochondria]
   Genes: SLC25A19

4481. MAR07828
   dUDP [mitochondria] + dUTP [cytosol] → dUDP [cytosol] + dUTP [mitochondria]
   Genes: SLC25A19

4482. MAR07858
   dUDP [cytosol] ⇌ dUDP [nucleus]

4483. MAR20163 (reversible) (MAR20163_REV)
   dUTP [mitochondria] + UTP [cytosol] → dUTP [cytosol] + UTP [mitochondria]
   Genes: SLC25A33

4484. MAR06340
   ATP [mitochondria] + dUTP [cytosol] → ATP [cytosol] + dUTP [mitochondria]
   Genes: SLC25A19

4485. MAR06343
   ADP [mitochondria] + dUTP [cytosol] → ADP [cytosol] + dUTP [mitochondria]
   Genes: SLC25A19

4486. MAR07827
   dTDP [mitochondria] + dUTP [cytosol] → dTDP [cytosol] + dUTP [mitochondria]
   Genes: SLC25A19

4487. MAR07816
   ADP [mitochondria] + dTDP [cytosol] → ADP [cytosol] + dTDP [mitochondria]
   Genes: SLC25A19

4488. MAR07836
   dTDP [mitochondria] + dTTP [cytosol] → dTDP [cytosol] + dTTP [mitochondria]
   Genes: SLC25A19

4489. MAR07856
   dTDP [cytosol] ⇌ dTDP [nucleus]

4490. MAR20161
   dTDP [cytosol] + UTP [mitochondria] → dTDP [mitochondria] + UTP [cytosol]
   Genes: SLC25A33

4491. MAR07848
   dATP [cytosol] + dTDP [mitochondria] → dATP [mitochondria] + dTDP [cytosol]
   Genes: SLC25A19

4492. MAR07850
   dGTP [cytosol] + dTDP [mitochondria] → dGTP [mitochondria] + dTDP [cytosol]
   Genes: SLC25A19

4493. MAR20157 (reversible) (MAR20157_REV)
   dGTP [mitochondria] + UTP [cytosol] → dGTP [cytosol] + UTP [mitochondria]
   Genes: SLC25A33

4494. MAR06339
   ATP [mitochondria] + dGTP [cytosol] → ATP [cytosol] + dGTP [mitochondria]
   Genes: SLC25A19

4495. MAR06342
   ADP [mitochondria] + dGTP [cytosol] → ADP [cytosol] + dGTP [mitochondria]
   Genes: SLC25A19

4496. MAR07847
   dADP [mitochondria] + dGTP [cytosol] → dADP [cytosol] + dGTP [mitochondria]
   Genes: SLC25A19

4497. MAR07849
   dGTP [cytosol] + dUDP [mitochondria] → dGTP [mitochondria] + dUDP [cytosol]
   Genes: SLC25A19

4498. MAR07851
   dGDP [mitochondria] + dGTP [cytosol] → dGDP [cytosol] + dGTP [mitochondria]
   Genes: SLC25A19

4499. MAR07852
   dCDP [mitochondria] + dGTP [cytosol] → dCDP [cytosol] + dGTP [mitochondria]
   Genes: SLC25A19

4500. MAR07862
   dGTP [cytosol] ⇌ dGTP [nucleus]

4501. MAR20157
   dGTP [cytosol] + UTP [mitochondria] → dGTP [mitochondria] + UTP [cytosol]
   Genes: SLC25A33

4502. MAR04947
   UTP [cytosol] ⇌ UTP [extracellular]

4503. MAR07796
   UTP [cytosol] ⇌ UTP [nucleus]
   Genes: (NUP160 and NUP133 and NUP37 and NUP98 and NUP107 and NUP43 and NUP85) or NUP50 or NUP188 or NUP93 or NUP88 or NUP155 or NUP153 or NUP214 or NUP210 or NUP42 or NUP54 or NUP58 or NUP210L or RANBP2 or NUP205 or NUP35 or NUP62CL or NUP62

4504. MAR20154 (reversible) (MAR20154_REV)
   dCDP [mitochondria] + UTP [cytosol] → dCDP [cytosol] + UTP [mitochondria]
   Genes: SLC25A33

4505. MAR20153
   dCTP [cytosol] + UTP [mitochondria] → dCTP [mitochondria] + UTP [cytosol]
   Genes: SLC25A33

4506. MAR20155 (reversible) (MAR20155_REV)
   GTP [mitochondria] + UTP [cytosol] → GTP [cytosol] + UTP [mitochondria]
   Genes: SLC25A33

4507. MAR20155
   GTP [cytosol] + UTP [mitochondria] → GTP [mitochondria] + UTP [cytosol]
   Genes: SLC25A33

4508. MAR20156 (reversible) (MAR20156_REV)
   GDP [mitochondria] + UTP [cytosol] → GDP [cytosol] + UTP [mitochondria]
   Genes: SLC25A33

4509. MAR20156
   GDP [cytosol] + UTP [mitochondria] → GDP [mitochondria] + UTP [cytosol]
   Genes: SLC25A33

4510. MAR20158 (reversible) (MAR20158_REV)
   dGDP [mitochondria] + UTP [cytosol] → dGDP [cytosol] + UTP [mitochondria]
   Genes: SLC25A33

4511. MAR20159
   ITP [cytosol] + UTP [mitochondria] → ITP [mitochondria] + UTP [cytosol]
   Genes: SLC25A33

4512. MAR07897
   ITP [cytosol] ⇌ ITP [mitochondria]

4513. MAR20159 (reversible) (MAR20159_REV)
   ITP [mitochondria] + UTP [cytosol] → ITP [cytosol] + UTP [mitochondria]
   Genes: SLC25A33

4514. MAR07795
   ITP [cytosol] ⇌ ITP [nucleus]

4515. MAR07898
   ITP [cytosol] ⇌ ITP [extracellular]

4516. MAR20160
   dTTP [cytosol] + UTP [mitochondria] → dTTP [mitochondria] + UTP [cytosol]
   Genes: SLC25A33

4517. MAR20161 (reversible) (MAR20161_REV)
   dTDP [mitochondria] + UTP [cytosol] → dTDP [cytosol] + UTP [mitochondria]
   Genes: SLC25A33

4518. MAR20162
   UDP [cytosol] + UTP [mitochondria] → UDP [mitochondria] + UTP [cytosol]
   Genes: SLC25A33

4519. MAR20162 (reversible) (MAR20162_REV)
   UDP [mitochondria] + UTP [cytosol] → UDP [cytosol] + UTP [mitochondria]
   Genes: SLC25A33

4520. MAR20163
   dUTP [cytosol] + UTP [mitochondria] → dUTP [mitochondria] + UTP [cytosol]
   Genes: SLC25A33

4521. MAR20166
   UTP [cytosol] ⇌ UTP [mitochondria]
   Genes: SLC25A36 or SLC25A33

4522. MAR07839
   dATP [cytosol] + dUDP [mitochondria] → dATP [mitochondria] + dUDP [cytosol]
   Genes: SLC25A19

4523. MAR07857
   dTTP [cytosol] ⇌ dTTP [nucleus]

4524. MAR07843
   dCTP [cytosol] + dGDP [mitochondria] → dCTP [mitochondria] + dGDP [cytosol]
   Genes: SLC25A19

4525. MAR07853
   dATP [cytosol] + dGDP [mitochondria] → dATP [mitochondria] + dGDP [cytosol]
   Genes: SLC25A19

4526. MAR07845
   ADP [mitochondria] + dCTP [cytosol] → ADP [cytosol] + dCTP [mitochondria]
   Genes: SLC25A19

4527. MAR07846
   ATP [mitochondria] + dCTP [cytosol] → ATP [cytosol] + dCTP [mitochondria]
   Genes: SLC25A19

4528. MAR07860
   dCTP [cytosol] ⇌ dCTP [nucleus]

4529. MAR00917
   UMP [cytosol] → UMP [Golgi apparatus]

4530. MAR00918_EXP_1
   UDP-galactose [cytosol] + UMP [Golgi apparatus] → UDP-galactose [Golgi apparatus] + UMP [cytosol]
   Genes: SLC35A3

4531. (reversible) (MAR00918_REV_EXP_1)
   UDP-galactose [Golgi apparatus] + UMP [cytosol] → UDP-galactose [cytosol] + UMP [Golgi apparatus]
   Genes: SLC35A3

4532. MAR00918_EXP_2
   UDP-galactose [cytosol] + UMP [Golgi apparatus] → UDP-galactose [Golgi apparatus] + UMP [cytosol]
   Genes: SLC35D2

4533. (reversible) (MAR00918_REV_EXP_2)
   UDP-galactose [Golgi apparatus] + UMP [cytosol] → UDP-galactose [cytosol] + UMP [Golgi apparatus]
   Genes: SLC35D2

4534. MAR00918_EXP_3
   UDP-galactose [cytosol] + UMP [Golgi apparatus] → UDP-galactose [Golgi apparatus] + UMP [cytosol]
   Genes: SLC35B4

4535. (reversible) (MAR00918_REV_EXP_3)
   UDP-galactose [Golgi apparatus] + UMP [cytosol] → UDP-galactose [cytosol] + UMP [Golgi apparatus]
   Genes: SLC35B4

4536. MAR06385
   UDP-galactose [cytosol] + UMP [endoplasmic reticulum] → UDP-galactose [endoplasmic reticulum] + UMP [cytosol]
   Genes: SLC35A2

4537. (reversible) (MAR04125_REV)
   UDP-xylose [Golgi apparatus] + UMP [cytosol] → UDP-xylose [cytosol] + UMP [Golgi apparatus]
   Genes: SLC35B4

4538. MAR04125
   UDP-xylose [cytosol] + UMP [Golgi apparatus] → UDP-xylose [Golgi apparatus] + UMP [cytosol]
   Genes: SLC35B4

4539. MAR04126
   UDP-xylose [endoplasmic reticulum] + UMP [cytosol] → UDP-xylose [cytosol] + UMP [endoplasmic reticulum]

4540. MAR04879
   UDP-glucose [cytosol] + UMP [endoplasmic reticulum] → UDP-glucose [endoplasmic reticulum] + UMP [cytosol]

4541. MAR04878
   UDP-glucose [cytosol] ⇌ UDP-glucose [endoplasmic reticulum]

4542. (reversible) (MAR04879_REV)
   UDP-glucose [endoplasmic reticulum] + UMP [cytosol] → UDP-glucose [cytosol] + UMP [endoplasmic reticulum]

4543. MAR08857_EXP_1
   UDP-glucose [cytosol] + UMP [Golgi apparatus] → UDP-glucose [Golgi apparatus] + UMP [cytosol]
   Genes: SLC35A3

4544. (reversible) (MAR08857_REV_EXP_1)
   UDP-glucose [Golgi apparatus] + UMP [cytosol] → UDP-glucose [cytosol] + UMP [Golgi apparatus]
   Genes: SLC35A3

4545. MAR08857_EXP_2
   UDP-glucose [cytosol] + UMP [Golgi apparatus] → UDP-glucose [Golgi apparatus] + UMP [cytosol]
   Genes: SLC35D2

4546. (reversible) (MAR08857_REV_EXP_2)
   UDP-glucose [Golgi apparatus] + UMP [cytosol] → UDP-glucose [cytosol] + UMP [Golgi apparatus]
   Genes: SLC35D2

4547. MAR08857_EXP_3
   UDP-glucose [cytosol] + UMP [Golgi apparatus] → UDP-glucose [Golgi apparatus] + UMP [cytosol]
   Genes: SLC35B4

4548. (reversible) (MAR08857_REV_EXP_3)
   UDP-glucose [Golgi apparatus] + UMP [cytosol] → UDP-glucose [cytosol] + UMP [Golgi apparatus]
   Genes: SLC35B4

4549. MAR07204
   UDP-glucuronate [cytosol] + UMP [Golgi apparatus] → UDP-glucuronate [Golgi apparatus] + UMP [cytosol]

4550. (reversible) (MAR07204_REV)
   UDP-glucuronate [Golgi apparatus] + UMP [cytosol] → UDP-glucuronate [cytosol] + UMP [Golgi apparatus]

4551. MAR04123
   UDP-glucuronate [cytosol] ⇌ UDP-glucuronate [endoplasmic reticulum]

4552. (reversible) (MAR04880_REV)
   UDP-glucuronate [endoplasmic reticulum] + UMP [cytosol] → UDP-glucuronate [cytosol] + UMP [endoplasmic reticulum]
   Genes: SLC35D1

4553. MAR04880
   UDP-glucuronate [cytosol] + UMP [endoplasmic reticulum] → UDP-glucuronate [endoplasmic reticulum] + UMP [cytosol]
   Genes: SLC35D1

4554. (reversible) (MAR07433_REV)
   UDP-N-acetyl-D-galactosamine [Golgi apparatus] + UMP [cytosol] → UDP-N-acetyl-D-galactosamine [cytosol] + UMP [Golgi apparatus]
   Genes: SLC35A2

4555. MAR07433
   UDP-N-acetyl-D-galactosamine [cytosol] + UMP [Golgi apparatus] → UDP-N-acetyl-D-galactosamine [Golgi apparatus] + UMP [cytosol]
   Genes: SLC35A2

4556. (reversible) (MAR07434_REV)
   UDP-N-acetylglucosamine [Golgi apparatus] + UMP [cytosol] → UDP-N-acetylglucosamine [cytosol] + UMP [Golgi apparatus]
   Genes: SLC35D2

4557. MAR04881
   UDP-N-acetylglucosamine [cytosol] + UMP [endoplasmic reticulum] → UDP-N-acetylglucosamine [endoplasmic reticulum] + UMP [cytosol]
   Genes: SLC35D2

4558. MAR07715
   UMP [cytosol] ⇌ UMP [lysosome]

4559. (reversible) (MAR08369_REV)
   UDP-N-acetyl-D-galactosamine [endoplasmic reticulum] + UMP [cytosol] → UDP-N-acetyl-D-galactosamine [cytosol] + UMP [endoplasmic reticulum]
   Genes: SLC35D1

4560. MAR07470
   UDP-N-acetyl-D-galactosamine [cytosol] ⇌ UDP-N-acetyl-D-galactosamine [lysosome]

4561. MAR08369
   UDP-N-acetyl-D-galactosamine [cytosol] + UMP [endoplasmic reticulum] → UDP-N-acetyl-D-galactosamine [endoplasmic reticulum] + UMP [cytosol]
   Genes: SLC35D1

4562. MAR08859
   UMP [cytosol] ⇌ UMP [endoplasmic reticulum]

4563. MAR07434
   UDP-N-acetylglucosamine [cytosol] + UMP [Golgi apparatus] → UDP-N-acetylglucosamine [Golgi apparatus] + UMP [cytosol]
   Genes: SLC35D2

4564. MAR07435
   UDP-N-acetylglucosamine [cytosol] → UDP-N-acetylglucosamine [Golgi apparatus]

4565. MAR07568_EXP_1, EC 2.4.1.212
   UDP-glucuronate [cytosol] + UDP-N-acetylglucosamine [cytosol] → 2 H+ [cytosol] + hyaluronan biosynthesis, precursor 1 [extracellular] + 2 UDP [cytosol]
   Genes: HAS3

4566. MAR07569_EXP_1, EC 2.4.1.212
   hyaluronan biosynthesis, precursor 1 [extracellular] + UDP-glucuronate [cytosol] + UDP-N-acetylglucosamine [cytosol] → 2 H+ [cytosol] + hyaluronate [extracellular] + 2 UDP [cytosol]
   Genes: HAS3

4567. MAR07570
   hyaluronate [extracellular] → hyaluronate [lysosome]

4568. MAR07569_EXP_2, EC 2.4.1.212
   hyaluronan biosynthesis, precursor 1 [extracellular] + UDP-glucuronate [cytosol] + UDP-N-acetylglucosamine [cytosol] → 2 H+ [cytosol] + hyaluronate [extracellular] + 2 UDP [cytosol]
   Genes: HAS1

4569. MAR07569_EXP_3, EC 2.4.1.212
   hyaluronan biosynthesis, precursor 1 [extracellular] + UDP-glucuronate [cytosol] + UDP-N-acetylglucosamine [cytosol] → 2 H+ [cytosol] + hyaluronate [extracellular] + 2 UDP [cytosol]
   Genes: HAS2

4570. MAR07568_EXP_2, EC 2.4.1.212
   UDP-glucuronate [cytosol] + UDP-N-acetylglucosamine [cytosol] → 2 H+ [cytosol] + hyaluronan biosynthesis, precursor 1 [extracellular] + 2 UDP [cytosol]
   Genes: HAS1

4571. MAR07568_EXP_3, EC 2.4.1.212
   UDP-glucuronate [cytosol] + UDP-N-acetylglucosamine [cytosol] → 2 H+ [cytosol] + hyaluronan biosynthesis, precursor 1 [extracellular] + 2 UDP [cytosol]
   Genes: HAS2

4572. Transport of UDP-Glucuronate (MAR09837)
   UDP-glucuronate [extracellular] ⇌ UDP-glucuronate [cytosol]

4573. MAR08856
   UDP-galactose [cytosol] → UDP-galactose [Golgi apparatus]

4574. MAR08279, EC 2.4.1.-
   nLc5Cer [Golgi apparatus] + UDP-galactose [Golgi apparatus] → H+ [Golgi apparatus] + nLc6Cer [cytosol] + UDP [Golgi apparatus]
   Genes: B3GNT3

4575. MAR08317, EC 2.4.1.-
   G00077 [Golgi apparatus] + UDP-galactose [Golgi apparatus] → H+ [cytosol] + iso-nLc8Cer [cytosol] + UDP [Golgi apparatus]
   Genes: B3GNT3

4576. UDPgalactose Transport (Nuclear) (MAR12091)
   UDP-galactose [cytosol] → UDP-galactose [nucleus]

4577. UDPgalactose Transport, Endoplasmatic Reticulum (MAR12092)
   UDP-galactose [cytosol] → UDP-galactose [endoplasmic reticulum]

4578. Transport of IMP (MAR09838)
   IMP [extracellular] ⇌ IMP [cytosol]

4579. MAR08909
   IDP [cytosol] ⇌ IDP [nucleus]

4580. MAR04998
   dGMP [mitochondria] → dGMP [cytosol]

4581. MAR08492
   dGMP [cytosol] ⇌ dGMP [lysosome]

4582. MAR13085
   dGMP [cytosol] ⇌ dGMP [nucleus]

4583. MAR07331
   GMP [cytosol] ⇌ GMP [Golgi apparatus]

4584. MAR07733
   GDP-L-fucose [cytosol] + GMP [Golgi apparatus] → GDP-L-fucose [Golgi apparatus] + GMP [cytosol]
   Genes: SLC35C1

4585. (reversible) (MAR07733_REV)
   GDP-L-fucose [Golgi apparatus] + GMP [cytosol] → GDP-L-fucose [cytosol] + GMP [Golgi apparatus]
   Genes: SLC35C1

4586. MAR07727
   GMP [cytosol] ⇌ GMP [lysosome]

4587. MAR08894
   GMP [cytosol] ⇌ GMP [nucleus]

4588. DCMPtm (MAR13075)
   dCMP [mitochondria] ⇌ dCMP [cytosol]

4589. MAR08490
   dCMP [cytosol] ⇌ dCMP [lysosome]

4590. Transport of dCMP (MAR09824)
   dCMP [extracellular] ⇌ dCMP [cytosol]

4591. MAR07854
   dADP [mitochondria] + dATP [cytosol] → dADP [cytosol] + dATP [mitochondria]
   Genes: SLC25A19

4592. MAR07861
   dATP [cytosol] ⇌ dATP [nucleus]

4593. Antiport of thiamine-phosphate and dATP (MAR20182)
   dATP [cytosol] + thiamin-P [mitochondria] → dATP [mitochondria] + thiamin-P [cytosol]
   Genes: SLC25A19

4594. Antiport of thiamine-diphosphate and dATP (MAR20183)
   dATP [cytosol] + thiamin-PP [mitochondria] → dATP [mitochondria] + thiamin-PP [cytosol]
   Genes: SLC25A19

4595. Tetrahydrofolate Transport via Anion Antiport (reversible) (MAR01780_REV)
   H2O [extracellular] + THF [cytosol] → H2O [cytosol] + THF [extracellular]
   Genes: SLC19A1

4596. Tetrahydrofolate Transport via Anion Antiport (MAR01780)
   H2O [cytosol] + THF [extracellular] → H2O [extracellular] + THF [cytosol]
   Genes: SLC19A1

4597. MAR03952
   THF [cytosol] ⇌ THF [mitochondria]

4598. MAR08134
   THF [cytosol] ⇌ THF [lysosome]

4599. MAR06526_EXP_1
   2 chloride [extracellular] + Na+ [extracellular] + NH4+ [extracellular] → 2 chloride [cytosol] + Na+ [cytosol] + NH4+ [cytosol]
   Genes: SLC12A2

4600. MAR06526_EXP_2
   2 chloride [extracellular] + Na+ [extracellular] + NH4+ [extracellular] → 2 chloride [cytosol] + Na+ [cytosol] + NH4+ [cytosol]
   Genes: SLC12A1

4601. MAR06527_EXP_1
   chloride [extracellular] + NH4+ [extracellular] → chloride [cytosol] + NH4+ [cytosol]
   Genes: SLC12A7

4602. MAR06527_EXP_2
   chloride [extracellular] + NH4+ [extracellular] → chloride [cytosol] + NH4+ [cytosol]
   Genes: SLC12A4

4603. MAR06527_EXP_3
   chloride [extracellular] + NH4+ [extracellular] → chloride [cytosol] + NH4+ [cytosol]
   Genes: SLC12A6

4604. MAR08671
   chloride [extracellular] + 2 iodide [cytosol] → chloride [cytosol] + 2 iodide [extracellular]
   Genes: SLC26A4

4605. MAR06989
   iodide [extracellular] + Na+ [extracellular] → iodide [cytosol] + Na+ [cytosol]
   Genes: SLC5A5

4606. MAR06990
   iodide [cytosol] ⇌ iodide [endoplasmic reticulum]

4607. MAR07739
   iodide [cytosol] → iodide [extracellular]
   Genes: SLC5A8

4608. MAR08924
   iodide [extracellular] + 2 Na+ [extracellular] → iodide [cytosol] + 2 Na+ [cytosol]
   Genes: SLC5A5

4609. Transport of Guanidinoacetic Acid (MAR09170)
   chloride [extracellular] + guanidinoacetate [extracellular] + 2 Na+ [extracellular] → chloride [cytosol] + guanidinoacetate [cytosol] + 2 Na+ [cytosol]

4610. Transport of Guanidinoacetic Acid (MAR09186)
   guanidinoacetate [extracellular] ⇌ guanidinoacetate [cytosol]

4611. MAR04986
   taurine [cytosol] ⇌ taurine [peroxisome]
   Genes: SLC6A6

4612. (reversible) (MAR05452_REV)
   Na+ [peroxisome] + taurine [peroxisome] → Na+ [cytosol] + taurine [cytosol]
   Genes: SLC6A6

4613. MAR05452
   Na+ [cytosol] + taurine [cytosol] → Na+ [peroxisome] + taurine [peroxisome]
   Genes: SLC6A6

4614. Secretion of Taurine (MAR08995)
   taurine [cytosol] → taurine [extracellular]

4615. MAR05451
   2 Na+ [extracellular] + taurine [extracellular] → 2 Na+ [cytosol] + taurine [cytosol]
   Genes: SLC6A6

4616. Transport of Taurine by Pat1 (MAR07589)
   H+ [extracellular] + taurine [extracellular] → H+ [cytosol] + taurine [cytosol]
   Genes: SLC36A1

4617. MAR09613_EXP_1
   4-aminobutyrate [extracellular] + chloride [extracellular] + 2 Na+ [extracellular] → 4-aminobutyrate [cytosol] + chloride [cytosol] + 2 Na+ [cytosol]
   Genes: SLC6A13

4618. MAR09613_EXP_2
   4-aminobutyrate [extracellular] + chloride [extracellular] + 2 Na+ [extracellular] → 4-aminobutyrate [cytosol] + chloride [cytosol] + 2 Na+ [cytosol]
   Genes: SLC6A11

4619. MAR09613_EXP_3
   4-aminobutyrate [extracellular] + chloride [extracellular] + 2 Na+ [extracellular] → 4-aminobutyrate [cytosol] + chloride [cytosol] + 2 Na+ [cytosol]
   Genes: SLC6A1

4620. GABA Transport by Bgt (MAR09886)
   4-aminobutyrate [extracellular] + chloride [extracellular] + Na+ [extracellular] → 4-aminobutyrate [cytosol] + chloride [cytosol] + Na+ [cytosol]
   Genes: SLC6A12

4621. Betaine Transport by Bgt (MAR09873)
   betaine [extracellular] + chloride [extracellular] + Na+ [extracellular] → betaine [cytosol] + chloride [cytosol] + Na+ [cytosol]
   Genes: SLC6A12

4622. MAR08420
   2,6-dimethylheptanoyl-carnitine [cytosol] ⇌ 2,6-dimethylheptanoyl-carnitine [extracellular]

4623. Transport into the Cytosol from Peroxisome (Carnitine) (MAR01587)
   O-propanoylcarnitine [peroxisome] → O-propanoylcarnitine [cytosol]

4624. Transport of Octanoyl Carnitine (MAR11264)
   L-octanoylcarnitine [extracellular] ⇌ L-octanoylcarnitine [cytosol]

4625. O-Acetylcarnintine Transport into Mitochondria via Diffusion (MAR00060), EC 3.1.3.2
   O-acetylcarnitine [cytosol] ⇌ O-acetylcarnitine [mitochondria]
   Genes: SLC25A20

4626. Transport of Acetylcarnitine from Peroxisomes to Cytosol (MAR04645)
   O-acetylcarnitine [peroxisome] ⇌ O-acetylcarnitine [cytosol]
   Genes: SLC25A20

4627. Transport of O-Acetylcarnitine (MAR09912)
   Na+ [cytosol] + O-acetylcarnitine [cytosol] → Na+ [extracellular] + O-acetylcarnitine [extracellular]
   Genes: SLC22A5

4628. Transport of O-Acetylcarnitine (reversible) (MAR09912_REV)
   Na+ [extracellular] + O-acetylcarnitine [extracellular] → Na+ [cytosol] + O-acetylcarnitine [cytosol]
   Genes: SLC22A5

4629. Transport of Acetyl Carnitine (MAR11250)
   O-acetylcarnitine [extracellular] ⇌ O-acetylcarnitine [cytosol]

4630. Transport of Malonyl Carnitine (MAR11256)
   malonyl-carnitine [extracellular] ⇌ malonyl-carnitine [cytosol]

4631. (reversible) (MAR02869_REV)
   docosahexaenoylcarnitine [cytosol] + L-carnitine [endoplasmic reticulum] → docosahexaenoylcarnitine [endoplasmic reticulum] + L-carnitine [cytosol]
   Genes: SLC22A5

4632. (reversible) (MAR02880_REV)
   L-carnitine [endoplasmic reticulum] + linoleic-carnitine [cytosol] → L-carnitine [cytosol] + linoleic-carnitine [endoplasmic reticulum]
   Genes: SLC22A5

4633. (reversible) (MAR02884_REV)
   gamma-linolenoylcarnitine [cytosol] + L-carnitine [endoplasmic reticulum] → gamma-linolenoylcarnitine [endoplasmic reticulum] + L-carnitine [cytosol]
   Genes: SLC22A5

4634. (reversible) (MAR02888_REV)
   eicosatrienoylcarnitine [cytosol] + L-carnitine [endoplasmic reticulum] → eicosatrienoylcarnitine [endoplasmic reticulum] + L-carnitine [cytosol]
   Genes: SLC22A5

4635. (reversible) (MAR02896_REV)
   L-carnitine [endoplasmic reticulum] + ocosatetraenoylcarnitine [cytosol] → L-carnitine [cytosol] + ocosatetraenoylcarnitine [endoplasmic reticulum]
   Genes: SLC22A5

4636. MAR02898
   (4Z,7Z,10Z,13Z,16Z)-docosapentaenoylcarnitine [cytosol] + L-carnitine [endoplasmic reticulum] → (4Z,7Z,10Z,13Z,16Z)-docosapentaenoylcarnitine [endoplasmic reticulum] + L-carnitine [cytosol]
   Genes: SLC22A5

4637. (reversible) (MAR02907_REV)
   L-carnitine [endoplasmic reticulum] + tricosanoylcarnitine [cytosol] → L-carnitine [cytosol] + tricosanoylcarnitine [endoplasmic reticulum]
   Genes: SLC22A5

4638. (reversible) (MAR02910_REV)
   L-carnitine [endoplasmic reticulum] + tetracosanoylcarnitine [cytosol] → L-carnitine [cytosol] + tetracosanoylcarnitine [endoplasmic reticulum]
   Genes: SLC22A5

4639. Transport into the Mitochondria (Carnitine) (MAR01482)
   tetracosanoylcarnitine [cytosol] ⇌ tetracosanoylcarnitine [mitochondria]
   Genes: SLC25A20

4640. Transport of Linoleyl Carnitine, Sodium Symport (MAR09959), EC 3.1.1.4
   linoleic-carnitine [cytosol] + Na+ [cytosol] → linoleic-carnitine [extracellular] + Na+ [extracellular]

4641. Transport of Linoleyl Carnitine, Sodium Symport (reversible) (MAR09959_REV), EC 3.1.1.4
   linoleic-carnitine [extracellular] + Na+ [extracellular] → linoleic-carnitine [cytosol] + Na+ [cytosol]

4642. Transport of Linoleyl Carnitine, Diffusion (MAR10383)
   linoleic-carnitine [cytosol] ⇌ linoleic-carnitine [extracellular]

4643. C181 Transport into the Mitochondria (MAR00110), EC 2.3.1.21
   octadecenoylcarnitine(5) [cytosol] ⇌ octadecenoylcarnitine(5) [mitochondria]
   Genes: SLC25A20

4644. Transport of L-Oleoylcarnitine (MAR09915)
   Na+ [cytosol] + octadecenoylcarnitine(5) [cytosol] → Na+ [extracellular] + octadecenoylcarnitine(5) [extracellular]
   Genes: SLC22A5

4645. Transport of L-Oleoylcarnitine (MAR11274)
   octadecenoylcarnitine(5) [extracellular] ⇌ octadecenoylcarnitine(5) [cytosol]

4646. C180 Transport into the Mitochondria (MAR00107)
   stearoylcarnitine [cytosol] ⇌ stearoylcarnitine [mitochondria]
   Genes: SLC25A20

4647. Transport of O-Octadecanoyl-R-Carnitine (MAR09916)
   Na+ [cytosol] + stearoylcarnitine [cytosol] → Na+ [extracellular] + stearoylcarnitine [extracellular]
   Genes: SLC22A5

4648. Transport of O-Octadecanoyl-R-Carnitine (MAR11277)
   stearoylcarnitine [extracellular] ⇌ stearoylcarnitine [cytosol]

4649. C161 Transport into the Mitochondria (MAR00106), EC 2.3.1.21
   palmitoleoyl-carnitine [cytosol] ⇌ palmitoleoyl-carnitine [mitochondria]
   Genes: SLC25A20

4650. Transport of Palmitoleoyl-Carnitine (MAR09918)
   Na+ [cytosol] + palmitoleoyl-carnitine [cytosol] → Na+ [extracellular] + palmitoleoyl-carnitine [extracellular]
   Genes: SLC22A5

4651. Transport of Palmitoleoyl-Carnitine (MAR11270)
   palmitoleoyl-carnitine [extracellular] ⇌ palmitoleoyl-carnitine [cytosol]

4652. C160 Transport into the Mitochondria (MAR00102)
   L-palmitoylcarnitine [cytosol] ⇌ L-palmitoylcarnitine [mitochondria]
   Genes: SLC25A20

4653. Transport of L-Palmitoylcarnitine (MAR09917)
   L-palmitoylcarnitine [cytosol] + Na+ [cytosol] → L-palmitoylcarnitine [extracellular] + Na+ [extracellular]
   Genes: SLC22A5

4654. Transport of L-Palmitoylcarnitine (MAR11276)
   L-palmitoylcarnitine [extracellular] ⇌ L-palmitoylcarnitine [cytosol]

4655. Pentadecanoate Transport into the Mitochondria (MAR01671), EC 4.2.1.17
   pentadecanoylcarnitine [cytosol] ⇌ pentadecanoylcarnitine [mitochondria]
   Genes: SLC25A20

4656. Transport of 6Z,9Z-Octadecadienoylcarnitine (MAR09914)
   (6Z,9Z)-octadecadienoylcarnitine [cytosol] + Na+ [cytosol] → (6Z,9Z)-octadecadienoylcarnitine [extracellular] + Na+ [extracellular]
   Genes: SLC22A5

4657. Transport of 6Z,9Z-Octadecadienoylcarnitine (MAR11272)
   (6Z,9Z)-octadecadienoylcarnitine [extracellular] ⇌ (6Z,9Z)-octadecadienoylcarnitine [cytosol]

4658. Transport of Elaidic Carnitine, Sodium Symport (MAR09957), EC 3.1.1.4
   (9E)-octadecenoylcarnitine [cytosol] + Na+ [cytosol] → (9E)-octadecenoylcarnitine [extracellular] + Na+ [extracellular]

4659. Transport of Elaidic Carnitine, Sodium Symport (reversible) (MAR09957_REV), EC 3.1.1.4
   (9E)-octadecenoylcarnitine [extracellular] + Na+ [extracellular] → (9E)-octadecenoylcarnitine [cytosol] + Na+ [cytosol]

4660. Transport of Elaidic Carnitine by Diffusion (MAR10178)
   (9E)-octadecenoylcarnitine [cytosol] ⇌ (9E)-octadecenoylcarnitine [extracellular]

4661. Transport of Dimethylnonanoylcarnitine from Peroxisomes to Cytosol (MAR04782)
   4,8-dimethylnonanoylcarnitine [peroxisome] ⇌ 4,8-dimethylnonanoylcarnitine [cytosol]
   Genes: SLC25A20

4662. Transport of Diacylglycerol, Endoplasmatic Reticulum (MAR00140), EC 3.5.4.4
   1,2-diacylglycerol-LD-TAG pool [endoplasmic reticulum] → 1,2-diacylglycerol-LD-TAG pool [cytosol]

4663. Diacylglycerol Transport (MAR00142), EC 2.7.1.107
   1,2-diacylglycerol-LD-TAG pool [extracellular] ⇌ 1,2-diacylglycerol-LD-TAG pool [cytosol]

4664. MAR00164
   valeric acid [extracellular] ⇌ valeric acid [cytosol]
   Genes: SLC27A6 or FABP3 or SLC27A1 or CD36 or SLC27A3 or FABP2 or FABP1 or FABP7 or FABP5 or SLC27A4 or FABP6 or FABP4 or FABP12 or FABP9

4665. MAR00166
   pentanoyl-CoA [cytosol] ⇌ pentanoyl-CoA [mitochondria]

4666. MAR00167
   hexanoic acid [extracellular] ⇌ hexanoic acid [cytosol]
   Genes: SLC27A6 or FABP3 or SLC27A1 or CD36 or SLC27A3 or FABP2 or FABP1 or FABP7 or FABP5 or SLC27A4 or FABP6 or FABP4 or FABP12 or FABP9

4667. Transport of Hexanoate (N-C6:0), Mitochondrial (MAR11290)
   hexanoic acid [mitochondria] ⇌ hexanoic acid [cytosol]

4668. Transport of Hexanoate (N-C6:0), Peroxisome (MAR11291)
   hexanoic acid [peroxisome] ⇌ hexanoic acid [cytosol]